One subsystem of EMBL GEMs Treponema denticola ATCC 35405, a genome-scale metabolic model of Treponema denticola ATCC 35405: 3 reactions and 1 gene.
The model file names no subsystems; reactions are grouped by the subsystem or pathway that their identifiers have in BiGG, VMH, KEGG or MetaCyc, so a group may be only a fragment of its pathway.

- H2O + S-Ribosyl-L-homocysteine -> L-Homocysteine + D-Ribose in the cytosol. 5 deoxyribos 5 ylhomocysteinase (EC 4.4.1.21), no gene assigned.
- Reduced thioredoxin + L methionine R oxide -> H2O + L-Methionine + Oxidized thioredoxin in the cytosol. L methionine R oxide reductase  trdrd, encoded by NP_971321.1.
- Hydrogen peroxide + L-Methionine -> H2O + L methionine R oxide in the cytosol. L methionine R oxide  H2O2, encoded by NP_971321.1.

Subsystem: Amino acids and related molecules